Path2Models BMID000000142156: genome-scale metabolic model of Salmonella paratyphi B (strain ATCC BAA-1250 / SPB7)
Generated automatically from KEGG and MetaCyc with the SuBliMinaL Toolbox for the Path2Models project (PMID 24180668). The file also holds 2112 placeholder transport steps without genes, one for each metabolite, which are not listed.

The model has 2255 reactions, 4161 metabolites and 1876 genes. Metabolites by compartment: intracellular 2064, extracellular 2064, biomass 33.
The model assigns no subsystems; reactions are grouped by the KEGG pathway of their KEGG reaction, so a group may be only a fragment of its pathway. Arrows are two-way because the pipeline did not curate directions.

Subsystems (reactions, genes):
- Reactions with no subsystem: 889, 584
- Purine metabolism: 105, 142
- Pyrimidine metabolism: 80, 83
- Arginine and proline metabolism: 57, 88
- Porphyrin and chlorophyll metabolism: 52, 61
- Amino sugar and nucleotide sugar metabolism: 51, 82
- Glycolysis / Gluconeogenesis: 47, 87
- Pyruvate metabolism: 44, 102
- Fatty acid biosynthesis: 43, 14
- Cysteine and methionine metabolism: 41, 49
- Fructose and mannose metabolism: 35, 74
- Glyoxylate and dicarboxylate metabolism: 35, 64
- Phenylalanine, tyrosine and tryptophan biosynthesis: 35, 47
- Starch and sucrose metabolism: 33, 43
- Fatty acid degradation: 33, 18
- Glycine, serine and threonine metabolism: 32, 61
- Carbon fixation pathways in prokaryotes: 32, 87
- Alanine, aspartate and glutamate metabolism: 32, 60
- Methane metabolism: 31, 73
- Pentose phosphate pathway: 31, 68
- Glycerophospholipid metabolism: 30, 46
- Galactose metabolism: 29, 41
- Ubiquinone and other terpenoid-quinone biosynthesis: 29, 34
- Nicotinate and nicotinamide metabolism: 29, 30
- Folate biosynthesis: 28, 28
- Propanoate metabolism: 27, 44
- Citrate cycle (TCA cycle): 26, 63
- One carbon pool by folate: 26, 24
- Pentose and glucuronate interconversions: 25, 45
- Fatty acid elongation: 25, 14
- Valine, leucine and isoleucine biosynthesis: 24, 35
- Aminoacyl-tRNA biosynthesis: 23, 53
- Lipopolysaccharide biosynthesis: 23, 31
- Valine, leucine and isoleucine degradation: 22, 17
- Glutathione metabolism: 22, 30
- Butanoate metabolism: 22, 45
- Pantothenate and CoA biosynthesis: 22, 45
- Tyrosine metabolism: 21, 25
- Nitrogen metabolism: 21, 36
- Carbon fixation in photosynthetic organisms: 20, 49
- Histidine metabolism: 19, 24
- Biotin metabolism: 19, 18
- Vitamin B6 metabolism: 18, 17
- Terpenoid backbone biosynthesis: 16, 23
- Lysine biosynthesis: 16, 27
- Ascorbate and aldarate metabolism: 15, 36
- Inositol phosphate metabolism: 14, 14
- Sulfur metabolism: 14, 25
- Peptidoglycan biosynthesis: 14, 23
- Selenocompound metabolism: 14, 24
- Thiamine metabolism: 14, 16
- Phenylalanine metabolism: 13, 18
- Riboflavin metabolism: 13, 16
- Glycerolipid metabolism: 12, 22
- beta-Alanine metabolism: 11, 15
- Biosynthesis of unsaturated fatty acids: 10, 14
- Cyanoamino acid metabolism: 10, 16
- Benzoate degradation: 9, 12
- Chlorocyclohexane and chlorobenzene degradation: 9, 2
- Streptomycin biosynthesis: 9, 17
- Tryptophan metabolism: 8, 9
- Lysine degradation: 7, 9
- D-Glutamine and D-glutamate metabolism: 7, 21
- alpha-Linolenic acid metabolism: 6, 7
- Naphthalene degradation: 6, 6
- Lipoic acid metabolism: 6, 4
- Steroid degradation: 6, 0
- Aminobenzoate degradation: 5, 6
- Taurine and hypotaurine metabolism: 5, 16
- C5-Branched dibasic acid metabolism: 5, 19
- Geraniol degradation: 4, 4
- Chloroalkane and chloroalkene degradation: 4, 6
- Xylene degradation: 4, 6
- Phosphonate and phosphinate metabolism: 4, 7
- Polyketide sugar unit biosynthesis: 4, 11
- Ether lipid metabolism: 4, 1
- Arachidonic acid metabolism: 4, 3
- Sphingolipid metabolism: 4, 3
- Nitrotoluene degradation: 4, 8
- Phenylpropanoid biosynthesis: 4, 2
- Biosynthesis of siderophore group nonribosomal peptides: 3, 8
- Glucosinolate biosynthesis: 3, 4
- Tropane, piperidine and pyridine alkaloid biosynthesis: 3, 7
- Dioxin degradation: 3, 7
- Butirosin and neomycin biosynthesis: 3, 3
- Toluene degradation: 3, 2
- Novobiocin biosynthesis: 2, 5
- Isoquinoline alkaloid biosynthesis: 2, 3
- Bisphenol degradation: 2, 2
- Fluorobenzoate degradation: 2, 1
- D-Alanine metabolism: 2, 8
- Linoleic acid metabolism: 2, 2
- Polycyclic aromatic hydrocarbon degradation: 2, 2
- Limonene and pinene degradation: 2, 2
- Caprolactam degradation: 2, 2
- Retinol metabolism: 2, 2
- Synthesis and degradation of ketone bodies: 1, 1
- Styrene degradation: 1, 1
- Benzoxazinoid biosynthesis: 1, 3
- Biosynthesis of vancomycin group antibiotics: 1, 4
- Tetracycline biosynthesis: 1, 4
- Aflatoxin biosynthesis: 1, 4
- Biosynthesis of type II polyketide products: 1, 1
- Zeatin biosynthesis: 1, 1
- Biosynthesis of ansamycins: 1, 6
- Ethylbenzene degradation: 1, 4

Biomass reaction BIOMASS_REACTION: glycine + L-tyrosine zwitterion + L-aspartate(1-) + L-lysinium(1+) + L-threonine zwitterion + L-isoleucine zwitterion + L-leucine zwitterion + L-valine zwitterion + L-argininium(1+) + L-asparagine zwitterion + glutamate(1-) + L-glutamine zwitterion + L-proline + L-histidine zwitterion + L-alanine zwitterion + L-serine + L-cysteine zwitterion + L-methionine zwitterion + L-phenylalanine + L-tryptophan zwitterion + AMP + GMP(3-) + CMP + UMP(2-) + dAMP + dGMP(2-) + dCMP(2-) + dTMP + glycogen + ATP => ADP + phosphate + biomass